# Metabolic pathways - Fulvitalea axinellae (part 7 of 7)
KEGG pathway fax01100
Organism: Fulvitalea axinellae (Prokaryotes > Bacteria > Bacteroidota > Fulvitalea)
Derived from the reference map by orthology, which does not show that the pathway is active here.

Further reactions
  L-Glutamate 5-semialdehyde <=> L-Glutamate. L-Glutamate 5-semialdehyde + NAD+ + H2O <=> L-Glutamate + NADH + H+ (R00245, EC 1.2.1.88). Catalysed by 1-pyrroline-5-carboxylate dehydrogenase: pruA.
  3'-Phosphoadenylyl sulfate <=> Adenylyl sulfate. 3'-Phosphoadenylyl sulfate + H2O <=> Adenylyl sulfate + Orthophosphate (R00508, EC 3.1.3.7). Catalysed by 3'(2'), 5'-bisphosphate nucleotidase: FUAX_24780, FUAX_47720; bifunctional oligoribonuclease and PAP phosphatase NrnA: fjo19 (FUAX_10620).
  Arabinan <=> L-Arabinose. Arabinan + H2O <=> Arabinan + L-Arabinose (R01762, EC 3.2.1.55). Catalysed by arabinoxylan arabinofuranohydrolase: xynD (FUAX_33430).
  Lactose <=> alpha-D-Glucose + D-Galactose. Lactose + H2O <=> alpha-D-Glucose + D-Galactose (R01678, EC 3.2.1.23). Catalysed by beta-galactosidase: FUAX_00250, FUAX_05740, FUAX_10050, FUAX_10060, FUAX_14500, lacZ_1 (FUAX_19000), FUAX_23680, FUAX_24130, FUAX_29520, FUAX_39200, lacZ_2 (FUAX_41420), FUAX_45850, FUAX_46060, FUAX_46680, lacZ_3 (FUAX_46720), FUAX_47440, FUAX_51030.
  Raffinose <=> Sucrose. Raffinose + H2O <=> D-Galactose + Sucrose (R01103, EC 3.2.1.22). Catalysed by alpha-galactosidase: FUAX_10070, FUAX_41580, FUAX_51980.
  Melibiose <=> D-Glucose. Melibiose + H2O <=> D-Galactose + D-Glucose (R01101, EC 3.2.1.22). Catalysed by alpha-galactosidase: FUAX_10070, FUAX_41580, FUAX_51980.
  D-Gal alpha 1->6D-Gal alpha 1->6D-Glucose <=> D-Galactose. D-Gal alpha 1->6D-Gal alpha 1->6D-Glucose + H2O <=> D-Galactose + Melibiose (R05549, EC 3.2.1.22). Catalysed by alpha-galactosidase: FUAX_10070, FUAX_41580, FUAX_51980.
  Raffinose <=> Stachyose. Stachyose + H2O <=> Raffinose + D-Galactose (R03634, EC 3.2.1.22). Catalysed by alpha-galactosidase: FUAX_10070, FUAX_41580, FUAX_51980.
  sn-Glycerol 3-phosphate <=> Glycerone phosphate. sn-Glycerol 3-phosphate + NAD+ <=> Glycerone phosphate + NADH + H+ (R00842, EC 1.1.1.94). Catalysed by glycerol-3-phosphate dehydrogenase (NAD(P)+): gpsA (FUAX_16540).
  sn-Glycerol 3-phosphate <=> Glycerone phosphate. sn-Glycerol 3-phosphate + NADP+ <=> Glycerone phosphate + NADPH + H+ (R00844, EC 1.1.1.94). Catalysed by glycerol-3-phosphate dehydrogenase (NAD(P)+): gpsA.
  sn-Glycerol 3-phosphate <=> Glycerone phosphate. sn-Glycerol 3-phosphate + FAD <=> Glycerone phosphate + FADH2 (R00848, EC 1.1.5.3). Catalysed by glycerol-3-phosphate dehydrogenase: glpA (FUAX_00870).
  N-Acetyl-D-glucosamine 6-phosphate <=> N-Acetylmuramic acid 6-phosphate. (R)-Lactate + N-Acetyl-D-glucosamine 6-phosphate <=> N-Acetylmuramic acid 6-phosphate + H2O (R08555, EC 4.2.1.126). Catalysed by N-acetylmuramic acid 6-phosphate etherase: murQ (FUAX_37950).
  Phytic acid <=> D-myo-Inositol 1,2,4,5,6-pentakisphosphate. Phytic acid + H2O <=> D-myo-Inositol 1,2,4,5,6-pentakisphosphate + Orthophosphate (R03371, EC 3.1.3.8). Catalysed by 3-phytase: phy (FUAX_23270).
  Lactosylceramide <=> Globotriaosylceramide. H2O + Globotriaosylceramide <=> D-Galactose + Lactosylceramide (R05961, EC 3.2.1.22). Catalysed by alpha-galactosidase: FUAX_10070, FUAX_41580, FUAX_51980.
  Globotriaosylceramide <=> Globoside. H2O + Globoside <=> N-Acetyl-D-galactosamine + Globotriaosylceramide (R05963, EC 3.2.1.52). Catalysed by hexosaminidase: FUAX_18320, FUAX_18780, FUAX_25640, FUAX_28300, FUAX_42910, FUAX_45550, FUAX_46150, FUAX_52310.
  GM3 <=> GM2. GM2 + H2O <=> GM3 + N-Acetyl-D-galactosamine (R06004, EC 3.2.1.52). Catalysed by hexosaminidase: FUAX_18320, FUAX_18780, FUAX_25640, FUAX_28300, FUAX_42910, FUAX_45550, FUAX_46150, FUAX_52310.
  5-Dehydro-4-deoxy-D-glucuronate <=> (4S)-4,6-Dihydroxy-2,5-dioxohexanoate (R04383, EC 5.3.1.17). Catalysed by 4-deoxy-L-threo-5-hexosulose-uronate ketol-isomerase: kduI1 (FUAX_20440).
  Cardiolipin <=> Phosphatidylglycerol. 2 Phosphatidylglycerol <=> Cardiolipin + Glycerol (R07390, EC 2.7.8.-). Catalysed by cardiolipin synthase A/B: cls (FUAX_45800).
  D-Glucose 6-phosphate <=> D-Glucose. ATP + D-Glucose <=> ADP + D-Glucose 6-phosphate (R00299, EC 2.7.1.2). Catalysed by glucokinase: FUAX_21900, FUAX_51130.
  D-Glucose 6-phosphate <=> D-Fructose 6-phosphate (R00771, EC 5.3.1.9). Catalysed by glucose-6-phosphate isomerase: pgi.
  Lactosylceramide <=> Glucosylceramide. Lactosylceramide + H2O <=> Glucosylceramide + D-Galactose (R03355, EC 3.2.1.23). Catalysed by beta-galactosidase: FUAX_00250, FUAX_05740, FUAX_10050, FUAX_10060, FUAX_14500, lacZ_1, FUAX_23680, FUAX_24130, FUAX_29520, FUAX_39200, lacZ_2, FUAX_45850, FUAX_46060, FUAX_46680, lacZ_3, FUAX_47440, FUAX_51030.
  Lactosylceramide sulfate <=> Gangliotriaosylceramide-II3 sulfate. Gangliotriaosylceramide-II3 sulfate + H2O <=> Lactosylceramide sulfate + N-Acetyl-D-galactosamine (R12963, EC 3.2.1.52). Catalysed by hexosaminidase: FUAX_18320, FUAX_18780, FUAX_25640, FUAX_28300, FUAX_42910, FUAX_45550, FUAX_46150, FUAX_52310.
  Glutathione <=> Cys-Gly. Glutathione + H2O <=> Cys-Gly + L-Glutamate (R00494, EC 3.4.19.13). Catalysed by gamma-glutamyltranspeptidase / glutathione hydrolase: ggt (FUAX_39530).
  Cys-Gly <=> Glycine + L-Cysteine. Cys-Gly + H2O <=> L-Cysteine + Glycine (R00899, EC 3.4.11.2, 3.4.13.-). Catalysed by aminopeptidase N: FUAX_16570, FUAX_33960; dipeptidase D: pepD (FUAX_14880).
  Glutathione <=> (5-L-Glutamyl)-L-amino acid. Glutathione + L-Amino acid <=> Cys-Gly + (5-L-Glutamyl)-L-amino acid (R01262, EC 2.3.2.2). Catalysed by gamma-glutamyltranspeptidase / glutathione hydrolase: ggt.
  Glutathione <=> R-S-Glutathione. RX + Glutathione <=> Halide + R-S-Glutathione (R03522, EC 2.5.1.18). Catalysed by glutathione S-transferase: FUAX_15340.
  R-S-Glutathione <=> R-S-Cysteinylglycine. R-S-Glutathione + H2O <=> R-S-Cysteinylglycine + L-Glutamate (R03916, EC 2.3.2.2). Catalysed by gamma-glutamyltranspeptidase / glutathione hydrolase: ggt.
  R-S-Cysteinylglycine <=> S-Substituted L-cysteine. R-S-Cysteinylglycine + H2O <=> S-Substituted L-cysteine + Glycine (R04951, EC 3.4.11.2, 3.4.13.-). Catalysed by aminopeptidase N: FUAX_16570, FUAX_33960; dipeptidase D: pepD.
  Glutathione disulfide <=> Glutathione. Hydrogen peroxide + 2 Glutathione <=> Glutathione disulfide + 2 H2O (R00274, EC 1.11.1.9). Catalysed by glutathione peroxidase: FUAX_10300, FUAX_23190.
  L-Fucose <=> L-Fuculose (R03163, EC 5.3.1.25, 5.3.1.3). Catalysed by L-fucose/D-arabinose isomerase: fucI (FUAX_51460).
  L-Fuculose <=> L-Fuculose 1-phosphate. ATP + L-Fuculose <=> ADP + L-Fuculose 1-phosphate (R03241, EC 2.7.1.51). Catalysed by L-fuculokinase: fucK (FUAX_51450).
  L-Fuculose 1-phosphate <=> Glycerone phosphate. L-Fuculose 1-phosphate <=> Glycerone phosphate + (S)-Lactaldehyde (R02262, EC 4.1.2.17). Catalysed by L-fuculose-phosphate aldolase: FUAX_36810.
  Nitroalkane <=> Nitrite. Ethylnitronate + Oxygen + Reduced FMN <=> Acetaldehyde + Nitrite + FMN + H2O (R00025, EC 1.13.12.16). Catalysed by nitronate monooxygenase: FUAX_14570.
  Peptide <=> L-Proline. Peptide + H2O <=> L-Proline + Peptide (R00135, EC 3.4.11.5). Catalysed by proline iminopeptidase: FUAX_34930.
  4-Hydroxy-2-oxoglutarate <=> Glyoxylate. 4-Hydroxy-2-oxoglutarate <=> Pyruvate + Glyoxylate (R00470, EC 4.1.3.42). Catalysed by 2-dehydro-3-deoxyphosphogluconate aldolase / (4S)-4-hydroxy-2-oxoglutarate aldolase: FUAX_45720.
  L-Asparagine <=> L-Aspartate. ATP + L-Aspartate + Ammonia <=> AMP + Diphosphate + L-Asparagine (R00483, EC 6.3.1.1). Catalysed by aspartate--ammonia ligase: asnA (FUAX_48980).
  L-Asparagine <=> L-Aspartate. L-Asparagine + H2O <=> L-Aspartate + Ammonia (R00485, EC 3.5.1.1). Catalysed by L-asparaginase: ansA (FUAX_30440); L-asparaginase / beta-aspartyl-peptidase: iaaA (FUAX_50340).
  L-Asparagine <=> L-Aspartate. ATP + L-Aspartate + L-Glutamine + H2O <=> AMP + Diphosphate + L-Asparagine + L-Glutamate (R00578, EC 6.3.5.4). Catalysed by asparagine synthase (glutamine-hydrolysing): wbtH (FUAX_38150).
  ITP <=> IMP. ITP + H2O <=> IMP + Diphosphate (R00720, EC 3.6.1.66). Catalysed by XTP/dITP diphosphohydrolase: FUAX_05650.
  ITP <=> IDP. ATP + IDP <=> ADP + ITP (R00722, EC 2.7.4.6). Catalysed by nucleoside-diphosphate kinase: ndk.
  Ethanol <=> Acetaldehyde. Ethanol + NAD+ <=> Acetaldehyde + NADH + H+ (R00754, EC 1.1.1.1). Catalysed by alcohol dehydrogenase: adh2.
  Dolichyl phosphate D-mannose <=> GDP-mannose + Dolichyl phosphate. GDP-mannose + Dolichyl phosphate <=> GDP + Dolichyl phosphate D-mannose (R01009, EC 2.4.1.83). Catalysed by dolichol-phosphate mannosyltransferase: FUAX_05590.
  ADP-ribose <=> D-Ribose 5-phosphate. ADP-ribose + H2O <=> AMP + D-Ribose 5-phosphate (R01054, EC 3.6.1.13, 3.6.1.-). Catalysed by ADP-ribose diphosphatase: FUAX_12200.
  Butanoylphosphate <=> Butanoyl-CoA. Butanoyl-CoA + Orthophosphate <=> CoA + Butanoylphosphate (R01174, EC 2.3.1.19). Catalysed by phosphate butyryltransferase: FUAX_45610.
  O-Acetyl-L-homoserine <=> L-Homocysteine. O-Acetyl-L-homoserine + Hydrogen sulfide <=> L-Homocysteine + Acetate (R01287, EC 2.5.1.49). Catalysed by O-acetylhomoserine (thiol)-lyase: cysD_2.
  2-Oxosuccinamate <=> Oxaloacetate. 2-Oxosuccinamate + H2O <=> Oxaloacetate + Ammonia (R00348, EC 3.5.1.3). Catalysed by omega-amidase: FUAX_24730.
  Acyl-[acyl-carrier protein] <=> trans-2,3-Dehydroacyl-[acyl-carrier protein]. Acyl-[acyl-carrier protein] + NADP+ <=> trans-2,3-Dehydroacyl-[acyl-carrier protein] + NADPH + H+ (R01404, EC 1.3.1.10). Catalysed by enoyl-[acyl-carrier protein] reductase I: FUAX_34040.
  D-Xylose <=> D-Xylulose (R01432, EC 5.3.1.5). Catalysed by xylose isomerase: xylA.
  Deoxycytidine <=> dCMP. dCMP + H2O <=> Deoxycytidine + Orthophosphate (R01664, EC 3.1.3.5). Catalysed by 5'/3'-nucleotidase: surE; 5'-nucleotidase / UDP-sugar diphosphatase: FUAX_11520.
  Deoxycytidine <=> dCMP. ATP + Deoxycytidine <=> ADP + dCMP (R01666, EC 2.7.1.74). Catalysed by deoxyadenosine/deoxycytidine kinase: FUAX_15470, FUAX_15480.
  Butanoylphosphate <=> Butanoic acid. ATP + Butanoic acid <=> ADP + Butanoylphosphate (R01688, EC 2.7.2.7). Catalysed by butyrate kinase: buk1 (FUAX_45600).
  Pyridoxal <=> Pyridoxamine. Pyridoxamine + H2O + Oxygen <=> Pyridoxal + Ammonia + Hydrogen peroxide (R01710, EC 1.4.3.5). Catalysed by pyridoxamine 5'-phosphate oxidase: pdxH.
  Pyridoxal <=> Pyridoxine. Pyridoxine + Oxygen <=> Pyridoxal + Hydrogen peroxide (R01711, EC 1.4.3.5). Catalysed by pyridoxamine 5'-phosphate oxidase: pdxH.
  (R)-S-Lactoylglutathione <=> (R)-Lactate. (R)-S-Lactoylglutathione + H2O <=> Glutathione + (R)-Lactate (R01736, EC 3.1.2.6). Catalysed by hydroxyacylglutathione hydrolase: FUAX_02950.
  O-Acetyl-L-homoserine <=> L-Homoserine. Acetyl-CoA + L-Homoserine <=> CoA + O-Acetyl-L-homoserine (R01776, EC 2.3.1.31). Catalysed by homoserine O-acetyltransferase/O-succinyltransferase: metX.
  O-Acetyl-L-homoserine <=> L-Homocysteine. O-Acetyl-L-homoserine + Thiosulfate + Thioredoxin + H+ <=> L-Homocysteine + Sulfite + Thioredoxin disulfide + Acetate (R02026). Catalysed by O-acetylhomoserine (thiol)-lyase: cysD_2.
  Mannitol <=> D-Mannitol 1-phosphate. D-Mannitol 1-phosphate + H2O <=> Mannitol + Orthophosphate (R02167, EC 3.1.3.22). Catalysed by mannitol-1-/sugar-/sorbitol-6-/2-deoxyglucose-6-phosphatase: FUAX_10430.
  (S)-Lactaldehyde <=> (S)-Lactate. (S)-Lactaldehyde + NAD+ + H2O <=> (S)-Lactate + NADH + H+ (R01446, EC 1.2.1.22). Catalysed by lactaldehyde dehydrogenase / glycolaldehyde dehydrogenase: FUAX_14960.
  Nicotinamide-beta-riboside <=> Nicotinamide. Nicotinamide-beta-riboside + Orthophosphate <=> Nicotinamide + alpha-D-Ribose 1-phosphate (R02294, EC 2.4.2.1). Catalysed by purine-nucleoside phosphorylase: deoD.
  Nicotinamide-beta-riboside <=> Nicotinamide D-ribonucleotide. Nicotinamide D-ribonucleotide + H2O <=> Nicotinamide-beta-riboside + Orthophosphate (R02323, EC 3.1.3.5). Catalysed by 5'/3'-nucleotidase: surE; 5'-nucleotidase / UDP-sugar diphosphatase: FUAX_11520.
  Nicotinamide D-ribonucleotide <=> NAD+. ATP + Nicotinamide D-ribonucleotide <=> Diphosphate + NAD+ (R00137, EC 2.7.7.18). Catalysed by nicotinate-nucleotide adenylyltransferase: nadD.
  Nicotinamide D-ribonucleotide <=> Nicotinamide. Nicotinamide D-ribonucleotide + Diphosphate <=> Nicotinamide + 5-Phospho-alpha-D-ribose 1-diphosphate (R01271, EC 2.4.2.12). Catalysed by nicotinamide phosphoribosyltransferase: nadV (FUAX_00760).
  Deoxycytidine <=> Deoxyuridine. Deoxycytidine + H2O <=> Deoxyuridine + Ammonia (R02485, EC 3.5.4.5). Catalysed by cytidine deaminase: cdd.
  Deoxyuridine <=> dUMP. ATP + Deoxyuridine <=> ADP + dUMP (R02099, EC 2.7.1.21). Catalysed by thymidine kinase: tdk.
  Deoxyuridine <=> dUMP. dUMP + H2O <=> Deoxyuridine + Orthophosphate (R02102, EC 3.1.3.5). Catalysed by 5'/3'-nucleotidase: surE; 5'-nucleotidase / UDP-sugar diphosphatase: FUAX_11520.
  Deoxyuridine <=> Uracil. Deoxyuridine + Orthophosphate <=> Uracil + 2-Deoxy-D-ribose 1-phosphate (R02484, EC 2.4.2.2, 2.4.2.1). Catalysed by pyrimidine-nucleoside phosphorylase: deoA; purine-nucleoside phosphorylase: deoD.
  beta-D-Fructose 6-phosphate <=> alpha-D-Glucose 6-phosphate. alpha-D-Glucose 6-phosphate <=> beta-D-Fructose 6-phosphate (R02740, EC 5.3.1.9). Catalysed by glucose-6-phosphate isomerase: pgi.
  2-Deoxy-D-ribose 1-phosphate <=> 2-Deoxy-D-ribose 5-phosphate (R02749, EC 5.4.2.7). Catalysed by phosphopentomutase: FUAX_52190.
  2-Deoxy-D-ribose 5-phosphate <=> D-Glyceraldehyde 3-phosphate. 2-Deoxy-D-ribose 5-phosphate <=> D-Glyceraldehyde 3-phosphate + Acetaldehyde (R01066, EC 4.1.2.4). Catalysed by deoxyribose-phosphate aldolase: deoC_1 (FUAX_15230), deoC_2 (FUAX_52180).
  3-Oxoacyl-[acyl-carrier protein] <=> (3R)-3-Hydroxyacyl-[acyl-carrier protein]. (3R)-3-Hydroxyacyl-[acyl-carrier protein] + NADP+ <=> 3-Oxoacyl-[acyl-carrier protein] + NADPH + H+ (R02767, EC 1.1.1.100). Catalysed by 3-oxoacyl-[acyl-carrier protein] reductase: FUAX_02890, FUAX_07850.
  (3R)-3-Hydroxyacyl-[acyl-carrier protein] <=> trans-2,3-Dehydroacyl-[acyl-carrier protein]. (3R)-3-Hydroxyacyl-[acyl-carrier protein] <=> trans-2,3-Dehydroacyl-[acyl-carrier protein] + H2O (R10208, EC 4.2.1.59). Catalysed by UDP-3-O-[3-hydroxymyristoyl] N-acetylglucosamine deacetylase / 3-hydroxyacyl-[acyl-carrier-protein] dehydratase: fabZ.
  UDP-N-acetylmuramoyl-L-alanine <=> UDP-N-acetylmuramoyl-L-alanyl-D-glutamate. ATP + UDP-N-acetylmuramoyl-L-alanine + D-Glutamate <=> ADP + Orthophosphate + UDP-N-acetylmuramoyl-L-alanyl-D-glutamate (R02783, EC 6.3.2.9). Catalysed by UDP-N-acetylmuramoylalanine--D-glutamate ligase: murD (FUAX_22200).
  UDP-N-acetylmuramoyl-L-alanyl-gamma-D-glutamyl-L-lysine <=> UDPMurNAc(oyl-L-Ala-D-gamma-Glu-L-Lys-D-Ala-D-Ala). ATP + UDP-N-acetylmuramoyl-L-alanyl-gamma-D-glutamyl-L-lysine + D-Alanyl-D-alanine <=> ADP + Orthophosphate + UDPMurNAc(oyl-L-Ala-D-gamma-Glu-L-Lys-D-Ala-D-Ala) (R04573, EC 6.3.2.10). Catalysed by Alr-MurF fusion protein: FUAX_07710; UDP-N-acetylmuramoyl-tripeptide--D-alanyl-D-alanine ligase: murF.
  UDPMurNAc(oyl-L-Ala-D-gamma-Glu-L-Lys-D-Ala-D-Ala) <=> MurAc(oyl-L-Ala-D-gamma-Glu-L-Lys-D-Ala-D-Ala)-diphospho-undecaprenol. UDPMurNAc(oyl-L-Ala-D-gamma-Glu-L-Lys-D-Ala-D-Ala) + di-trans,poly-cis-Undecaprenyl phosphate <=> UMP + MurAc(oyl-L-Ala-D-gamma-Glu-L-Lys-D-Ala-D-Ala)-diphospho-undecaprenol (R05629, EC 2.7.8.13). Catalysed by phospho-N-acetylmuramoyl-pentapeptide-transferase: mraY.
  MurAc(oyl-L-Ala-D-gamma-Glu-L-Lys-D-Ala-D-Ala)-diphospho-undecaprenol <=> Undecaprenyl-diphospho-N-acetylmuramoyl-(N-acetylglucosamine)-L-alanyl-gamma-D-glutamyl-L-lysyl-D-alanyl-D-alanine. MurAc(oyl-L-Ala-D-gamma-Glu-L-Lys-D-Ala-D-Ala)-diphospho-undecaprenol + UDP-N-acetyl-alpha-D-glucosamine <=> Undecaprenyl-diphospho-N-acetylmuramoyl-(N-acetylglucosamine)-L-alanyl-gamma-D-glutamyl-L-lysyl-D-alanyl-D-alanine + UDP (R05662, EC 2.4.1.227). Catalysed by UDP-N-acetylglucosamine--N-acetylmuramyl-(pentapeptide) pyrophosphoryl-undecaprenol N-acetylglucosamine transferase: murG.
  XTP <=> Xanthosine 5'-phosphate. XTP + H2O <=> Xanthosine 5'-phosphate + Diphosphate (R02720, EC 3.6.1.66). Catalysed by XTP/dITP diphosphohydrolase: FUAX_05650.
  Pantetheine <=> Pantetheine 4'-phosphate. ATP + Pantetheine <=> ADP + Pantetheine 4'-phosphate (R02971, EC 2.7.1.33). Catalysed by type III pantothenate kinase: coaX.
  UDP-N-acetylmuramoyl-L-alanine <=> UDP-N-acetylmuramate. ATP + UDP-N-acetylmuramate + L-Alanine <=> ADP + Orthophosphate + UDP-N-acetylmuramoyl-L-alanine (R03193, EC 6.3.2.8). Catalysed by UDP-N-acetylmuramate--alanine ligase: murC (FUAX_22170).
  3'-AMP <=> Adenosine. 3'-AMP + H2O <=> Adenosine + Orthophosphate (R01562, EC 3.1.3.6). Catalysed by 5'/3'-nucleotidase: surE.
  3'-UMP <=> Uridine. 3'-UMP + H2O <=> Uridine + Orthophosphate (R01877, EC 3.1.3.6). Catalysed by 5'/3'-nucleotidase: surE.
  Carbamate <=> Carbamoyl phosphate. ATP + Carbamate <=> ADP + Carbamoyl phosphate (R01395, EC 6.3.5.5). Catalysed by carbamoyl-phosphate synthase large subunit: carB; carbamoyl-phosphate synthase small subunit: carA.
  D-Allose 6-phosphate <=> D-Allulose 6-phosphate (R09030, EC 5.3.1.6). Catalysed by ribose 5-phosphate isomerase B: rpiB.
  L-Selenocysteine <=> L-Alanine + Hydrogen selenide. L-Selenocysteine + Reduced acceptor <=> Hydrogen selenide + L-Alanine + Acceptor (R03599, EC 4.4.1.16). Catalysed by cysteine desulfurase / selenocysteine lyase: sufS (FUAX_26490).
  Hydrogen selenide <=> Selenophosphoric acid. ATP + Hydrogen selenide + H2O <=> AMP + Selenophosphoric acid + Orthophosphate (R03595, EC 2.7.9.3). Catalysed by selenide, water dikinase: selD (FUAX_47540).
  Glutaminyl-tRNA <=> L-Glutamine. ATP + L-Glutamine + tRNA(Gln) <=> AMP + Diphosphate + Glutaminyl-tRNA (R03652, EC 6.1.1.18). Catalysed by glutaminyl-tRNA synthetase: glnS (FUAX_47590).
  Glutaminyl-tRNA <=> L-Glutamyl-tRNA(Gln). Glutaminyl-tRNA + L-Glutamate + Orthophosphate + ADP <=> L-Glutamyl-tRNA(Gln) + L-Glutamine + ATP + H2O (R03905, EC 6.3.5.7). Catalysed by aspartyl-tRNA(Asn)/glutamyl-tRNA(Gln) amidotransferase subunit A: gatA (FUAX_37420); aspartyl-tRNA(Asn)/glutamyl-tRNA(Gln) amidotransferase subunit B: gatB (FUAX_12500); aspartyl-tRNA(Asn)/glutamyl-tRNA(Gln) amidotransferase subunit C: gatC (FUAX_08860).
  3'-CMP <=> Cytidine. 3'-CMP + H2O <=> Cytidine + Orthophosphate (R02370, EC 3.1.3.6). Catalysed by 5'/3'-nucleotidase: surE.
  3-Hydroxyisovaleryl-CoA <=> 3-Methylcrotonyl-CoA. 3-Hydroxyisovaleryl-CoA <=> 3-Methylcrotonyl-CoA + H2O (R04137, EC 4.2.1.17). Catalysed by 3-hydroxyacyl-CoA dehydrogenase / enoyl-CoA hydratase / 3-hydroxybutyryl-CoA epimerase: fadJ.
  2-Aminoethylphosphonate <=> Phosphonoacetaldehyde. 2-Aminoethylphosphonate + Pyruvate <=> Phosphonoacetaldehyde + L-Alanine (R04152, EC 2.6.1.37). Catalysed by 2-aminoethylphosphonate-pyruvate transaminase: phnW (FUAX_45690).
  Globoside <=> alpha-D-Galactosyl-(1->4)-beta-D-galactosyl-(1->4)-beta-D-glucosyl-(1<->1)-ceramide. alpha-D-Galactosyl-(1->4)-beta-D-galactosyl-(1->4)-beta-D-glucosyl-(1<->1)-ceramide + N-Acetyl-D-galactosamine <=> Globoside + H2O (R04184, EC 3.2.1.52). Catalysed by hexosaminidase: FUAX_18320, FUAX_18780, FUAX_25640, FUAX_28300, FUAX_42910, FUAX_45550, FUAX_46150, FUAX_52310.
  alpha-D-Galactosyl-(1->4)-beta-D-galactosyl-(1->4)-beta-D-glucosyl-(1<->1)-ceramide <=> Lactosylceramide. alpha-D-Galactosyl-(1->4)-beta-D-galactosyl-(1->4)-beta-D-glucosyl-(1<->1)-ceramide + H2O <=> D-Galactose + Lactosylceramide (R03618, EC 3.2.1.22). Catalysed by alpha-galactosidase: FUAX_10070, FUAX_41580, FUAX_51980.
  (2S,3S)-3-Hydroxy-2-methylbutanoyl-CoA <=> 2-Methylacetoacetyl-CoA. (2S,3S)-3-Hydroxy-2-methylbutanoyl-CoA + NAD+ <=> 2-Methylacetoacetyl-CoA + NADH + H+ (R04203, EC 1.1.1.35). Catalysed by 3-hydroxyacyl-CoA dehydrogenase / enoyl-CoA hydratase / 3-hydroxybutyryl-CoA epimerase: fadJ.
  (2S,3S)-3-Hydroxy-2-methylbutanoyl-CoA <=> 2-Methylbut-2-enoyl-CoA. (2S,3S)-3-Hydroxy-2-methylbutanoyl-CoA <=> 2-Methylbut-2-enoyl-CoA + H2O (R04204, EC 4.2.1.17). Catalysed by 3-hydroxyacyl-CoA dehydrogenase / enoyl-CoA hydratase / 3-hydroxybutyryl-CoA epimerase: fadJ.
  N-Acetyl-D-galactosaminyl-(N-acetylneuraminyl)-D-galactosyl-D-glucosylceramide <=> GM3. N-Acetyl-D-galactosaminyl-(N-acetylneuraminyl)-D-galactosyl-D-glucosylceramide + H2O <=> GM3 + N-Acetyl-D-galactosamine (R04586, EC 3.2.1.52). Catalysed by hexosaminidase: FUAX_18320, FUAX_18780, FUAX_25640, FUAX_28300, FUAX_42910, FUAX_45550, FUAX_46150, FUAX_52310.
  GM3 <=> Lactosylceramide. Lactosylceramide + N-Acetylneuraminate <=> GM3 + H2O (R03491, EC 3.2.1.18). Catalysed by sialidase-1: FUAX_46690.
  L-Selenocystathionine <=> Selenohomocysteine. L-Selenocystathionine + H2O <=> Selenohomocysteine + Ammonia + Pyruvate (R04941, EC 4.4.1.13). Catalysed by cysteine-S-conjugate beta-lyase: FUAX_14290.
  Selenohomocysteine <=> L-Selenomethionine. Selenohomocysteine + 5-Methyltetrahydropteroyltri-L-glutamate <=> L-Selenomethionine + Tetrahydropteroyltri-L-glutamate (R09365, EC 2.1.1.13). Catalysed by 5-methyltetrahydrofolate--homocysteine methyltransferase: metH.
  L-Selenomethionine <=> Selenomethionyl-tRNA(Met). ATP + L-Selenomethionine + tRNA(Met) <=> AMP + Diphosphate + Selenomethionyl-tRNA(Met) (R04773, EC 6.1.1.10). Catalysed by methionyl-tRNA synthetase: metG (FUAX_20500).
  D-Urobilinogen <=> Bilirubin beta-diglucuronide. Bilirubin beta-diglucuronide + 2 H2O + 3 Reduced acceptor <=> D-Urobilinogen + 2 D-Glucuronate + 3 Acceptor (R04979, EC 3.2.1.31). Catalysed by beta-glucuronidase: FUAX_47400.
  GA2 <=> Lactosylceramide. GA2 + H2O <=> Lactosylceramide + N-Acetyl-D-galactosamine (R03492, EC 3.2.1.52). Catalysed by hexosaminidase: FUAX_18320, FUAX_18780, FUAX_25640, FUAX_28300, FUAX_42910, FUAX_45550, FUAX_46150, FUAX_52310.
  Guanosine 3'-phosphate <=> Guanosine. Guanosine 3'-phosphate + H2O <=> Guanosine + Orthophosphate (R02148, EC 3.1.3.6). Catalysed by 5'/3'-nucleotidase: surE.
  trans-3-Chloroallyl aldehyde <=> trans-3-Chloro-2-propene-1-ol. trans-3-Chloro-2-propene-1-ol + NAD+ <=> trans-3-Chloroallyl aldehyde + NADH + H+ (R05233, EC 1.1.1.1). Catalysed by alcohol dehydrogenase: adh2.
  cis-3-Chloroallyl aldehyde <=> cis-3-Chloro-2-propene-1-ol. cis-3-Chloro-2-propene-1-ol + NAD+ <=> cis-3-Chloroallyl aldehyde + NADH + H+ (R05234, EC 1.1.1.1). Catalysed by alcohol dehydrogenase: adh2.
  Chloroacetic acid <=> Glycolate. Chloroacetic acid + H2O <=> Glycolate + Hydrochloric acid (R05287, EC 3.8.1.2). Catalysed by 2-haloacid dehalogenase: FUAX_50360.
  L-Allothreonine <=> Glycine. L-Allothreonine <=> Glycine + Acetaldehyde (R06171, EC 4.1.2.48). Catalysed by threonine aldolase: ltaE.
  1D-chiro-Inositol <=> 1-Keto-D-chiro-inositol. 1D-chiro-Inositol + NAD+ <=> 1-Keto-D-chiro-inositol + NADH + H+ (R09951, EC 1.1.1.369). Catalysed by myo-inositol 2-dehydrogenase / D-chiro-inositol 1-dehydrogenase: FUAX_05400.
  scyllo-Inositol <=> 2,4,6/3,5-Pentahydroxycyclohexanone. scyllo-Inositol + NADP+ <=> 2,4,6/3,5-Pentahydroxycyclohexanone + NADPH + H+ (R09954, EC 1.1.1.-). Catalysed by scyllo-inositol 2-dehydrogenase (NADP+): yulF (FUAX_04540).
  Linamarin <=> Acetone cyanohydrin. Linamarin + H2O <=> Acetone cyanohydrin + beta-D-Glucose (R10040, EC 3.2.1.21). Catalysed by beta-glucosidase: FUAX_05980, xloA, FUAX_07290, FUAX_15580, FUAX_19780, FUAX_25880, bglX.
  (S)-2-Aminobutanoate <=> 2-Oxobutanoate. (S)-2-Aminobutanoate + 2-Oxoglutarate <=> 2-Oxobutanoate + L-Glutamate (R10991, EC 2.6.1.42). Catalysed by branched-chain amino acid aminotransferase: FUAX_11600, FUAX_32330.
  H. pylori KDO2-lipid IVA <=> Stearoyl-KDO2-lipid IVA. Octadecanoyl-[acyl-carrier protein] + H. pylori KDO2-lipid IVA <=> Stearoyl-KDO2-lipid IVA + Acyl-carrier protein (R12193, EC 2.3.1.-). Catalysed by Kdo2-lipid IVA lauroyltransferase/acyltransferase: FUAX_01590, FUAX_12130.
  Daidzin <=> Daidzein. Daidzin + H2O <=> Daidzein + beta-D-Glucose (R13051, EC 3.2.1.21). Catalysed by beta-glucosidase: FUAX_05980, xloA, FUAX_07290, FUAX_15580, FUAX_19780, FUAX_25880, bglX.
  D-Cysteate <=> Pyruvate. D-Cysteate + H2O <=> Pyruvate + HSO3- + Ammonia (R13759). Catalysed by L-cysteate sulfo-lyase: dcyD.
  Acyl-[acyl-carrier protein] + Malonyl-[acyl-carrier protein] <=> 3-Oxoacyl-[acyl-carrier protein] + CO2 + Acyl-carrier protein (R02768, EC 2.3.1.179). Catalysed by 3-oxoacyl-[acyl-carrier-protein] synthase II: fabF.

Other genes on the map
  ccoP (FUAX_36260): cytochrome c oxidase cbb3-type subunit III [K00406]
  FUAX_38730: fatty acid desaturase [K00507; EC 1.14.19.1]
  FUAX_42550: plasma-membrane proton-efflux P-type ATPase [K01535; EC 7.1.2.1]
  atpB (FUAX_08400): F-type H+-transporting ATPase subunit a [K02108]
  atpF (FUAX_08380): F-type H+-transporting ATPase subunit b [K02109]
  atpA (FUAX_08360): ATP synthase subunit alpha [K02111; EC 7.1.2.2, 7.2.2.1]
  atpD (FUAX_29740): ATP synthase subunit beta [K02112; EC 7.1.2.2, 7.2.2.1]
  atpH (FUAX_08370): F-type H+-transporting ATPase subunit delta [K02113]
  atpG (FUAX_08350): F-type H+-transporting ATPase subunit gamma [K02115]
  ctaD (FUAX_28890): cytochrome-c oxidase [K02274; EC 7.1.1.9]
  coxA (FUAX_48560): cytochrome c oxidase subunit 1 [K02274; EC 7.1.1.9]
  ctaC (FUAX_28900): cytochrome c oxidase subunit II [K02275; EC 7.1.1.9]
  FUAX_48570: cytochrome c oxidase subunit II [K02275; EC 7.1.1.9]
  FUAX_28860: bb3-type cytochrome oxidase subunit IV [K02276; EC 7.1.1.9]
  ctaE (FUAX_28870): cytochrome oxidase subunit III [K02276; EC 7.1.1.9]
  FUAX_48550: hypothetical protein [K02276; EC 7.1.1.9]
  FUAX_52600: putative glucosamine-6-phosphate deaminase-like protein [K02564; EC 3.5.99.6]
  FUAX_17080: ADP-heptose--LPS heptosyltransferase II [K02843; EC 2.4.99.24]
  ftsI (FUAX_22230): penicillin-binding protein [K03587; EC 3.4.16.4]
  ndh (FUAX_04200): NADH dehydrogenase [K03885; EC 1.6.5.9]
  mrcA (FUAX_08460): penicillin-binding protein 1A [K05366; EC 2.4.99.28, 3.4.16.4]
  pbpC (FUAX_40190): penicillin-binding protein 1C [K05367; EC 2.4.99.28]
  FUAX_20080: penicillin-binding protein 2 [K05515; EC 3.4.16.4]
  dacB (FUAX_12150): D-alanyl-D-alanine carboxypeptidase [K07259; EC 3.4.16.4, 3.4.21.-]
  ccoN_ccoO (FUAX_36240): bifunctional cbb3-type cytochrome C oxidase subunit I/II [K15862; EC 7.1.1.9]
  FUAX_51440: hypothetical protein [K29028; EC 5.1.3.29]

Modules complete in this genome
  Lysine biosynthesis, DAP aminotransferase pathway, aspartate => lysine (M00527)
  Valine/isoleucine biosynthesis, pyruvate => valine / 2-oxobutanoate => isoleucine (M00019)
  Cysteine biosynthesis, serine => cysteine (M00021)
  Tryptophan biosynthesis, chorismate => tryptophan (M00023)
  Tetrahydrofolate biosynthesis, GTP => THF (M00126)
  Histidine biosynthesis, PRPP => histidine (M00026)
  De novo purine biosynthesis, PRPP + glutamine => IMP (M00048)
  Adenine ribonucleotide biosynthesis, IMP => ADP,ATP (M00049)
  Guanine ribonucleotide biosynthesis, IMP => GDP,GTP (M00050)
  Pyrimidine ribonucleotide biosynthesis, UMP => UDP/UTP,CDP/CTP (M00052)
  Cytochrome c oxidase, cbb3-type (M00156)
  Deoxyribonucleotide biosynthesis, ADP/GDP/CDP/UDP => dATP/dGTP/dCTP/dUTP (M00053)
  beta-Oxidation, acyl-CoA synthesis (M00086)
  CMP-KDO biosynthesis, ribulose-5P => CMP-KDO (M00063)
  ADP-LDmanHep biosynthesis, sedoheptulose-7P => ADP-LDmanHep (M00064)
  C1-unit interconversion, prokaryotes (M00140)
  Histidine degradation, histidine => N-formiminoglutamate => glutamate (M00045)
  Citrate cycle, first carbon oxidation, oxaloacetate => 2-oxoglutarate (M00010)
  Citrate cycle, second carbon oxidation, 2-oxoglutarate => oxaloacetate (M00011)
  Glycolysis, core module involving three-carbon compounds (M00002)
  Gluconeogenesis, oxaloacetate => fructose-6P (M00003)
  PRPP biosynthesis, ribose-5P => PRPP (M00005)
  Glycolysis (Embden-Meyerhof pathway), glucose => pyruvate (M00001)
  NAD biosynthesis, aspartate => quinolinate => NAD (M00115)
  Pentose phosphate pathway, non-oxidative phase, fructose-6P => ribose-5P (M00007)
  Citrate cycle (TCA cycle, Krebs cycle) (M00009)
  Threonine biosynthesis, aspartate => homoserine => threonine (M00018)
  Coenzyme A biosynthesis, pantothenate => CoA (M00120)
  Biotin biosynthesis, pimeloyl-ACP/CoA => biotin (M00123)
  Cytochrome c oxidase, prokaryotes (M00155)
  Glycine cleavage system (M00621)
  Galactose degradation, Leloir pathway, galactose => alpha-D-glucose-1P (M00632)
  UDP-Gal biosynthesis, Gal => UDP-Gal (M00554)
  Dissimilatory nitrate reduction, nitrate => ammonia (M00530)
  Isoleucine biosynthesis, threonine => 2-oxobutanoate => isoleucine (M00570)
  Galacturonate degradation, bacteria, galacturonate => pyruvate + glyceraldehyde-3P (M00631)
  F-type ATPase, prokaryotes and chloroplasts (M00157)
  Phosphate acetyltransferase-acetate kinase pathway, acetyl-CoA => acetate (M00579)
  Leucine biosynthesis, 2-oxoisovalerate => 2-oxoisocaproate (M00432)
  Fatty acid biosynthesis, initiation (M00082)
  Fatty acid biosynthesis, elongation (M00083)
  CAM (Crassulacean acid metabolism), dark (M00168)
  Pyruvate oxidation, pyruvate => acetyl-CoA (M00307)
  Phosphatidylcholine (PC) biosynthesis, PE => PC (M00091)
  Phosphatidylethanolamine (PE) biosynthesis, PA => PS => PE (M00093)
  Siroheme biosynthesis, glutamyl-tRNA => siroheme (M00846)
  dTDP-L-Rha biosynthesis, Glc-1P => dTDP-L-Rha (M00793)
  Lipoic acid biosynthesis, plants and bacteria, octanoyl-ACP => dihydrolipoyl-E2/H (M00881)
  Proline degradation, proline => glutamate (M00970)
  Proline metabolism (M00972)
  CMP-KDN biosynthesis, Man-6P => CMP-KDN (M00954)
  GDP-L-Fuc biosynthesis, GDP-Man => GDP-L-Fuc (M01016)
  UDP-GalNAcA biosynthesis, UDP-GlcNAc => UDP-GalNAcA (M01036)
  UDP-GlcA/GalA biosynthesis, UDP-Glc => UDP-GlcA => UDP-GalA (M00999)
  Zeaxanthin biosynthesis, lycopene => beta-carotene => zeaxanthin (M01045)
  Methylcitrate cycle (M00982)
  GDP-Man biosynthesis, Fru-6P => GDP-Man (M01000)

Related pathways
  Glycolysis / Gluconeogenesis; Citrate cycle (TCA cycle); Pentose phosphate pathway; Pentose and glucuronate interconversions; Fructose and mannose metabolism; Galactose metabolism; Ascorbate and aldarate metabolism; Fatty acid biosynthesis; Fatty acid degradation; Ubiquinone and other terpenoid-quinone biosynthesis; Oxidative phosphorylation; Arginine biosynthesis; Purine metabolism; Pyrimidine metabolism; Alanine, aspartate and glutamate metabolism; Glycine, serine and threonine metabolism; Monobactam biosynthesis; Cysteine and methionine metabolism; Valine, leucine and isoleucine degradation; Valine, leucine and isoleucine biosynthesis; Lysine biosynthesis; Lysine degradation; Arginine and proline metabolism; Histidine metabolism; Tyrosine metabolism; Phenylalanine metabolism; Benzoate degradation; Tryptophan metabolism; Phenylalanine, tyrosine and tryptophan biosynthesis; Novobiocin biosynthesis; beta-Alanine metabolism; Taurine and hypotaurine metabolism; Phosphonate and phosphinate metabolism; Selenocompound metabolism; Cyanoamino acid metabolism; D-Amino acid metabolism; Glutathione metabolism; Starch and sucrose metabolism; Other glycan degradation; Amino sugar and nucleotide sugar metabolism; Streptomycin biosynthesis; Polyketide sugar unit biosynthesis; Acarbose and validamycin biosynthesis; Lipopolysaccharide biosynthesis; O-Antigen nucleotide sugar biosynthesis; Exopolysaccharide biosynthesis; Peptidoglycan biosynthesis; Teichoic acid biosynthesis; Glycerolipid metabolism; Inositol phosphate metabolism; Glycerophospholipid metabolism; alpha-Linolenic acid metabolism; Sphingolipid metabolism; Pyruvate metabolism; Chloroalkane and chloroalkene degradation; Naphthalene degradation; Glyoxylate and dicarboxylate metabolism; Propanoate metabolism; Styrene degradation; Butanoate metabolism; C5-Branched dibasic acid metabolism; One carbon pool by folate; Methane metabolism; Carbon fixation by Calvin cycle; Other carbon fixation pathways; Thiamine metabolism; Riboflavin metabolism; Vitamin B6 metabolism; Nicotinate and nicotinamide metabolism; Pantothenate and CoA biosynthesis; Biotin metabolism; Lipoic acid metabolism; Folate biosynthesis; Porphyrin metabolism; Terpenoid backbone biosynthesis; Carotenoid biosynthesis; Pinene, camphor and geraniol degradation; Nitrogen metabolism; Sulfur metabolism; Caprolactam degradation; Degradation of flavonoids; Biosynthesis of various antibiotics; Biosynthesis of various plant secondary metabolites; Biosynthesis of unsaturated fatty acids
